Organism: Bos taurus
Category: Metabolite Pathway / Metabolic
Propagated by homology from SMP0034335

Reactions among these elements
1. Dihydroxyacetone phosphate + NADH => Glycerol 3-phosphate + NAD; catalysed by Glycerol-3-phosphate dehydrogenase [NAD(+)], cytoplasmic (GPD1)
2. Eicosanoyl-CoA + Glycerol 3-phosphate => Coenzyme A + LysoPA(20:0/0:0); catalysed by Glycerol-3-phosphate acyltransferase (GNPAT)
3. LysoPA(20:0/0:0) + Isoheneicosanoyl-CoA => Coenzyme A + PA(20:0/i-21:0); catalysed by 1-Acyl-sn-glycerol-3-phosphate acyltransferase (AGPAT1)
4. PA(20:0/i-21:0) + Water => DG(20:0/i-21:0/0:0) + Phosphate; catalysed by Phosphatidate phosphatase
5. DG(20:0/i-21:0/0:0) + Pentadecanoyl-CoA => TG(20:0/i-21:0/15:0) + Coenzyme A; catalysed by Diacylglycerol O-acyltransferase

Proteins
Glycerol-3-phosphate dehydrogenase [NAD(+)], cytoplasmic (GPD1, Q5EA88)

Metabolites
Coenzyme A; DG(20:0/i-21:0/0:0); Dihydroxyacetone phosphate; Eicosanoyl-CoA; Glycerol 3-phosphate; Hydrogen Ion; Isoheneicosanoyl-CoA; LysoPA(20:0/0:0); NAD; NADH; PA(20:0/i-21:0); Pentadecanoyl-CoA; Phosphate; TG(20:0/i-21:0/15:0); Water

Summary
A triglyceride (TG, triacylglycerol, TAG, or triacylglyceride) is an ester derived from glycerol and three fatty acids. Triglycerides are the main constituents of body fat in humans and other animals, as well as vegetable fat. They are also present in the blood to enable the bidirectional transference of adipose fat and blood glucose from the liver, and are a major component of human skin oils. (Wikipedia) De novo biosynthesis of triglycerides is also known as the phosphatidic acid pathway, and it is mainly associated with the liver and adipose tissue. All membrane-localized enzymes are coloured dark green in the image. First, dihydroxyacetone phosphate (or glycerone phosphate) from glycolysis is used by the cytosolic enzyme glycerol-3-phosphate dehydrogenase [NAD(+)] to synthesize sn-glycerol 3-phosphate. Second, the mitochondrial outer membrane enzyme glycerol-3-phosphate acyltransferase esterifies an acyl-group to the sn-1 position of sn-glycerol 3-phosphate to form 1-acyl-sn-glycerol 3-phosphate (lysophosphatidic acid or LPA). The next three steps are localized to the endoplasmic reticulum membrane. The enzyme 1-acyl-sn-glycerol-3-phosphate acyltransferase converts LPA into phosphatidic acid (1,2-diacyl-sn-glycerol 3-phosphate) by esterifying an acyl-group to the sn-2 position of the glycerol backbone. Next, magnesium-dependent phosphatidate phosphatase catalyzes the conversion of phosphatidic acid into diacylglycerol. Last, the enzyme diacylglycerol O-acyltransferase synthesizes triacylglycerol from diacylglycerol and a fatty acyl-CoA.

References
PMID 16305752, PMID 16276094, PMID 11860120, PMID 19393038, PMID 11827942, PMID 12077321

Pathway: De Novo Triacylglycerol Biosynthesis TG(20:0/i-21:0/15:0) (SMP0160018, PW161687)